Pathway: Lysine degradation - Arcobacter sp. 15-2
KEGG pathway arco00310
Organism: Arcobacter sp. 15-2 (Prokaryotes > Bacteria > Campylobacterota > Arcobacter)
The steps and any description are KEGG's general ones. This genome's genes are matched to them by orthology.
Only part of this genome's gene assignments is listed here.
Class: Metabolism > Amino acid metabolism

Reactions
* Enzyme N6-(dihydrolipoyl)lysine => Enzyme N6-(lipoyl)lysine. Enzyme N6-(dihydrolipoyl)lysine + NAD+ <=> Enzyme N6-(lipoyl)lysine + NADH + H+ (R07618, EC 1.8.1.4). Catalysed by dihydrolipoyl dehydrogenase: lpdA (ALC152_08520).
